blankName (saracardoso/Metabolic_Models): Fatty acid activation (endoplasmic reticular)
Organism: Homo sapiens
55 reactions and 11 genes.

reaction | equation | compartment | EC | gene rule | PMID
MAR02942 | AMP + lauroyl-CoA + PPi => ATP + CoA + lauric acid | endoplasmic reticulum | 6.2.1.3 | ACSL4 or ACSBG1 or ACSL3 or ACSBG2 or SLC27A2 or ACSL1 or ACSL6 or ACSL5 or MEIKIN | - Closed in the default model.
MAR02943 | AMP + PPi + tridecanoyl-CoA => ATP + CoA + tridecylic acid | endoplasmic reticulum | 6.2.1.3 | ACSL4 or ACSBG1 or ACSL3 or ACSBG2 or SLC27A2 or ACSL1 or ACSL6 or ACSL5 or MEIKIN | - Closed in the default model.
MAR02944 | AMP + myristoyl-CoA + PPi => ATP + CoA + myristic acid | endoplasmic reticulum | 6.2.1.3 | ACSL4 or ACSBG1 or ACSL3 or ACSBG2 or SLC27A2 or ACSL1 or ACSL6 or ACSL5 or MEIKIN | - Closed in the default model.
MAR02945 | 5-tetradecenoyl-CoA + AMP + PPi => ATP + CoA + physeteric acid | endoplasmic reticulum | 6.2.1.3 | ACSL4 or ACSBG1 or ACSL3 or ACSBG2 or SLC27A2 or ACSL1 or ACSL6 or ACSL5 or MEIKIN | - Closed in the default model.
MAR02946 | (9E)-tetradecenoic acid + ATP + CoA => (9E)-tetradecenoyl-CoA + AMP + PPi | endoplasmic reticulum | 6.2.1.3 | ACSL4 or ACSBG1 or ACSL3 or ACSBG2 or SLC27A2 or ACSL1 or ACSL6 or ACSL5 or MEIKIN | - Closed in the default model.
MAR02947 | (7Z)-tetradecenoic acid + ATP + CoA => (7Z)-tetradecenoyl-CoA + AMP + PPi | endoplasmic reticulum | 6.2.1.3 | ACSL4 or ACSBG1 or ACSL3 or ACSBG2 or SLC27A2 or ACSL1 or ACSL6 or ACSL5 or MEIKIN | - Closed in the default model.
MAR02948 | AMP + pentadecanoyl-CoA + PPi => ATP + CoA + pentadecylic acid | endoplasmic reticulum | 6.2.1.3 | ACSL4 or ACSBG1 or ACSL3 or ACSBG2 or SLC27A2 or ACSL1 or ACSL6 or ACSL5 or MEIKIN | - Closed in the default model.
MAR02949 | AMP + palmitoyl-CoA + PPi => ATP + CoA + palmitate | endoplasmic reticulum | 6.2.1.3 | ACSL4 or ACSBG1 or ACSL3 or ACSBG2 or SLC27A2 or ACSL1 or ACSL6 or ACSL5 or MEIKIN | 8584017, 10548543, 17379924, 17681178, 10548543 Closed in the default model.
MAR02951 | 7-hexadecenoyl-CoA + AMP + PPi => 7-palmitoleic acid + ATP + CoA | endoplasmic reticulum | 6.2.1.3 | ACSL4 or ACSBG1 or ACSL3 or ACSBG2 or SLC27A2 or ACSL1 or ACSL6 or ACSL5 or MEIKIN | - Closed in the default model.
MAR02952 | AMP + palmitoleoyl-CoA + PPi <=> ATP + CoA + palmitolate | endoplasmic reticulum | 6.2.1.3 | ACSL4 or ACSBG1 or ACSL3 or ACSBG2 or SLC27A2 or ACSL1 or ACSL6 or ACSL5 or MEIKIN | 8584017, 9784915, 10479480
MAR02954 | AMP + heptadecanoyl-CoA + PPi => ATP + CoA + margaric acid | endoplasmic reticulum | 6.2.1.3 | ACSL4 or ACSBG1 or ACSL3 or ACSBG2 or SLC27A2 or ACSL1 or ACSL6 or ACSL5 or MEIKIN | - Closed in the default model.
MAR02955 | (10Z)-heptadecenoic acid + ATP + CoA => (10Z)-heptadecenoyl-CoA + AMP + PPi | endoplasmic reticulum | 6.2.1.3 | ACSL4 or ACSBG1 or ACSL3 or ACSBG2 or SLC27A2 or ACSL1 or ACSL6 or ACSL5 or MEIKIN | - Closed in the default model.
MAR02956 | 9-heptadecenoyl-CoA + AMP + PPi => 9-heptadecylenic acid + ATP + CoA | endoplasmic reticulum | 6.2.1.3 | ACSL4 or ACSBG1 or ACSL3 or ACSBG2 or SLC27A2 or ACSL1 or ACSL6 or ACSL5 or MEIKIN | - Closed in the default model.
MAR02957 | AMP + PPi + stearoyl-CoA => ATP + CoA + stearate | endoplasmic reticulum | 6.2.1.3 | ACSL4 or ACSBG1 or ACOT2 or ACSL3 or ACSBG2 or SLC27A2 or ACSL1 or ACSL6 or ACOT4 or ACSL5 or MEIKIN | 8584017 Closed in the default model.
MAR02959 | ATP + CoA + oleate => AMP + oleoyl-CoA + PPi | endoplasmic reticulum | 6.2.1.3 | ACSL4 or ACSBG1 or ACSL3 or ACSBG2 or SLC27A2 or ACSL1 or ACSL6 or ACSL5 or MEIKIN | 8584017
MAR02961 | (9E)-octadecenoyl-CoA + AMP + PPi => ATP + CoA + elaidate | endoplasmic reticulum | 6.2.1.3 | ACSL4 or ACSBG1 or ACSL3 or ACSBG2 or SLC27A2 or ACSL1 or ACSL6 or ACSL5 or MEIKIN | - Closed in the default model.
MAR02962 | (13Z)-octadecenoic acid + ATP + CoA => (13Z)-octadecenoyl-CoA + AMP + PPi | endoplasmic reticulum | 6.2.1.3 | ACSL4 or ACSBG1 or ACSL3 or ACSBG2 or SLC27A2 or ACSL1 or ACSL6 or ACSL5 or MEIKIN | - Closed in the default model.
MAR02963 | AMP + cis-vaccenoyl-CoA + PPi => ATP + cis-vaccenic acid + CoA | endoplasmic reticulum | 6.2.1.3 | ACSL4 or ACSBG1 or ACSL3 or ACSBG2 or SLC27A2 or ACSL1 or ACSL6 or ACSL5 or MEIKIN | - Closed in the default model.
MAR02964 | (6Z,9Z)-octadecadienoic acid + ATP + CoA => (6Z,9Z)-octadecadienoyl-CoA + AMP + PPi | endoplasmic reticulum | 6.2.1.3 | ACSL4 or ACSBG1 or ACSL3 or ACSBG2 or SLC27A2 or ACSL1 or ACSL6 or ACSL5 or MEIKIN | - Closed in the default model.
MAR02965 | AMP + nonadecanoyl-CoA + PPi => ATP + CoA + nonadecylic acid | endoplasmic reticulum | 6.2.1.3 | ACSL4 or ACSBG1 or ACSL3 or ACSBG2 or SLC27A2 or ACSL1 or ACSL6 or ACSL5 or MEIKIN | - Closed in the default model.
MAR02966 | AMP + eicosanoyl-CoA + PPi => ATP + CoA + eicosanoate | endoplasmic reticulum | 6.2.1.3 | ACSL4 or ACSBG1 or ACSL3 or ACSBG2 or SLC27A2 or ACSL1 or ACSL6 or ACSL5 or MEIKIN | - Closed in the default model.
MAR02967 | (11Z)-eicosenoyl-CoA + AMP + PPi => ATP + cis-gondoic acid + CoA | endoplasmic reticulum | 6.2.1.3 | ACSL4 or ACSBG1 or ACSL3 or ACSBG2 or SLC27A2 or ACSL1 or ACSL6 or ACSL5 or MEIKIN | - Closed in the default model.
MAR02968 | (13Z)-eicosenoic acid + ATP + CoA => (13Z)-eicosenoyl-CoA + AMP + PPi | endoplasmic reticulum | 6.2.1.3 | ACSL4 or ACSBG1 or ACSL3 or ACSBG2 or SLC27A2 or ACSL1 or ACSL6 or ACSL5 or MEIKIN | - Closed in the default model.
MAR02969 | 9-eicosenoic acid + ATP + CoA => 9-eicosenoyl-CoA + AMP + PPi | endoplasmic reticulum | 6.2.1.3 | ACSL4 or ACSBG1 or ACSL3 or ACSBG2 or SLC27A2 or ACSL1 or ACSL6 or ACSL5 or MEIKIN | - Closed in the default model.
MAR02970 | (8Z,11Z)-eicosadienoyl-CoA + AMP + PPi => 8,11-eicosadienoic acid + ATP + CoA | endoplasmic reticulum | 6.2.1.3 | ACSL4 or ACSBG1 or ACSL3 or ACSBG2 or SLC27A2 or ACSL1 or ACSL6 or ACSL5 or MEIKIN | - Closed in the default model.
MAR02971 | (5Z,8Z,11Z)-eicosatrienoyl-CoA + AMP + PPi => ATP + CoA + mead acid | endoplasmic reticulum | 6.2.1.3 | ACSL4 or ACSBG1 or ACSL3 or ACSBG2 or SLC27A2 or ACSL1 or ACSL6 or ACSL5 or MEIKIN | - Closed in the default model.
MAR02972 | AMP + heneicosanoyl-CoA + PPi => ATP + CoA + henicosanoic acid | endoplasmic reticulum | 6.2.1.3 | ACSL4 or ACSBG1 or ACSL3 or ACSBG2 or SLC27A2 or ACSL1 or ACSL6 or ACSL5 or MEIKIN | - Closed in the default model.
MAR02973 | AMP + docosanoyl-CoA + PPi => ATP + behenic acid + CoA | endoplasmic reticulum | 6.2.1.3 | ACSL4 or ACSBG1 or ACSL3 or ACSBG2 or SLC27A2 or ACSL1 or ACSL6 or ACSL5 or MEIKIN | - Closed in the default model.
MAR02974 | (13Z)-docosenoyl-CoA + AMP + PPi => ATP + cis-erucic acid + CoA | endoplasmic reticulum | 6.2.1.3 | ACSL4 or ACSBG1 or ACSL3 or ACSBG2 or SLC27A2 or ACSL1 or ACSL6 or ACSL5 or MEIKIN | - Closed in the default model.
MAR02975 | (11Z)-docosenoyl-CoA + AMP + PPi => ATP + cis-cetoleic acid + CoA | endoplasmic reticulum | 6.2.1.3 | ACSL4 or ACSBG1 or ACSL3 or ACSBG2 or SLC27A2 or ACSL1 or ACSL6 or ACSL5 or MEIKIN | - Closed in the default model.
MAR02976 | AMP + PPi + tricosanoyl-CoA => ATP + CoA + tricosanoic acid | endoplasmic reticulum | 6.2.1.3 | ACSL4 or ACSBG1 or ACSL3 or ACSBG2 or SLC27A2 or ACSL1 or ACSL6 or ACSL5 or MEIKIN | - Closed in the default model.
MAR02977 | AMP + PPi + tetracosanoyl-CoA => ATP + CoA + lignocerate | endoplasmic reticulum | 6.2.1.3 | ACSL4 or ACSBG1 or ACSL3 or ACSBG2 or SLC27A2 or ACSL1 or ACSL6 or ACSL5 or MEIKIN | - Closed in the default model.
MAR02978 | (15Z)-tetracosenoyl-CoA + AMP + PPi => ATP + CoA + nervonic acid | endoplasmic reticulum | 6.2.1.3 | ACSL4 or ACSBG1 or ACSL3 or ACSBG2 or SLC27A2 or ACSL1 or ACSL6 or ACSL5 or MEIKIN | - Closed in the default model.
MAR02979 | AMP + hexacosanoyl-CoA + PPi => ATP + cerotic acid + CoA | endoplasmic reticulum | 6.2.1.3 | ACSL4 or ACSBG1 or ACSL3 or ACSBG2 or SLC27A2 or ACSL1 or ACSL6 or ACSL5 or MEIKIN | - Closed in the default model.
MAR02980 | AMP + hexacosenoyl-CoA + PPi => ATP + CoA + ximenic acid | endoplasmic reticulum | 6.2.1.3 | ACSL4 or ACSBG1 or ACSL3 or ACSBG2 or SLC27A2 or ACSL1 or ACSL6 or ACSL5 or MEIKIN | - Closed in the default model.
MAR02981 | AMP + linolenoyl-CoA + PPi <=> ATP + CoA + linolenate | endoplasmic reticulum | 6.2.1.3 | ACSL4 or ACSBG1 or ACSL3 or ACSBG2 or SLC27A2 or ACSL1 or ACSL6 or ACSL5 or MEIKIN | -
MAR02982 | (6Z,9Z,12Z,15Z)-octadecatetraenoyl-CoA + AMP + PPi => ATP + CoA + stearidonic acid | endoplasmic reticulum | 6.2.1.3 | ACSL4 or ACSBG1 or ACSL3 or ACSBG2 or SLC27A2 or ACSL1 or ACSL6 or ACSL5 or MEIKIN | - Closed in the default model.
MAR02983 | (8Z,11Z,14Z,17Z)-eicosatetraenoyl-CoA + AMP + PPi => ATP + CoA + omega-3-arachidonic acid | endoplasmic reticulum | 6.2.1.3 | ACSL4 or ACSBG1 or ACSL3 or ACSBG2 or SLC27A2 or ACSL1 or ACSL6 or ACSL5 or MEIKIN | - Closed in the default model.
MAR02984 | (5Z,8Z,11Z,14Z,17Z)-eicosapentaenoyl-CoA + AMP + PPi => ATP + CoA + EPA | endoplasmic reticulum | 6.2.1.3 | ACSL4 or ACSBG1 or ACSL3 or ACSBG2 or SLC27A2 or ACSL1 or ACSL6 or ACSL5 or MEIKIN | 10479480, 9784915, 10479480, 9784915 Closed in the default model.
MAR02985 | (7Z,10Z,13Z,16Z,19Z)-docosapentaenoyl-CoA + AMP + PPi => ATP + CoA + DPA | endoplasmic reticulum | 6.2.1.3 | ACSL4 or ACSBG1 or ACSL3 or ACSBG2 or SLC27A2 or ACSL1 or ACSL6 or ACSL5 or MEIKIN | - Closed in the default model.
MAR02986 | (9Z,12Z,15Z,18Z,21Z)-TPA + ATP + CoA => (9Z,12Z,15Z,18Z,21Z)-tetracosapentaenoyl-CoA + AMP + PPi | endoplasmic reticulum | 6.2.1.3 | ACSL4 or ACSBG1 or ACSL3 or ACSBG2 or SLC27A2 or ACSL1 or ACSL6 or ACSL5 or MEIKIN | - Closed in the default model.
MAR02987 | (6Z,9Z,12Z,15Z,18Z,21Z)-THA + ATP + CoA => (6Z,9Z,12Z,15Z,18Z,21Z)-tetracosahexaenoyl-CoA + AMP + PPi | endoplasmic reticulum | 6.2.1.3 | ACSL4 or ACSBG1 or ACSL3 or ACSBG2 or SLC27A2 or ACSL1 or ACSL6 or ACSL5 or MEIKIN | 9784915, 9784915 Closed in the default model.
MAR02988 | (4Z,7Z,10Z,13Z,16Z,19Z)-docosahexaenoyl-CoA + AMP + PPi => ATP + CoA + DHA | endoplasmic reticulum | 6.2.1.3 | ACSL4 or ACSBG1 or ACSL3 or ACSBG2 or SLC27A2 or ACSL1 or ACSL6 or ACSL5 or MEIKIN | - Closed in the default model.
MAR02989 | (11Z,14Z,17Z)-eicosatrienoic acid + ATP + CoA => (11Z,14Z,17Z)-eicosatrienoyl-CoA + AMP + PPi | endoplasmic reticulum | 6.2.1.3 | ACSL4 or ACSBG1 or ACSL3 or ACSBG2 or SLC27A2 or ACSL1 or ACSL6 or ACSL5 or MEIKIN | - Closed in the default model.
MAR02990 | 13,16,19-docosatrienoic acid + ATP + CoA => 13,16,19-docosatrienoyl-CoA + AMP + PPi | endoplasmic reticulum | 6.2.1.3 | ACSL4 or ACSBG1 or ACSL3 or ACSBG2 or SLC27A2 or ACSL1 or ACSL6 or ACSL5 or MEIKIN | - Closed in the default model.
MAR02991 | AMP + linoleoyl-CoA + PPi <=> ATP + CoA + linoleate | endoplasmic reticulum | 6.2.1.3 | ACSL4 or ACSBG1 or ACSL3 or ACSBG2 or SLC27A2 or ACSL1 or ACSL6 or ACSL5 or MEIKIN | 8584017
MAR02992 | AMP + gamma-linolenoyl-CoA + PPi => ATP + CoA + gamma-linolenate | endoplasmic reticulum | 6.2.1.3 | ACSL4 or ACSBG1 or ACSL3 or ACSBG2 or SLC27A2 or ACSL1 or ACSL6 or ACSL5 or MEIKIN | 8584017 Closed in the default model.
MAR02994 | AMP + dihomo-gamma-linolenoyl-CoA + PPi => ATP + CoA + dihomo-gamma-linolenate | endoplasmic reticulum | 6.2.1.3 | ACSL4 or ACSBG1 or ACSL3 or ACSBG2 or SLC27A2 or ACSL1 or ACSL6 or ACSL5 or MEIKIN | - Closed in the default model.
MAR02996 | AMP + arachidonyl-CoA + PPi => arachidonate + ATP + CoA | endoplasmic reticulum | 6.2.1.3 | ACSL4 or ACSBG1 or ACSL3 or ACSBG2 or SLC27A2 or ACSL1 or ACSL6 or ACSL5 or MEIKIN | 8584017, 12525535, 11889465 Closed in the default model.
MAR02998 | (7Z,10Z,13Z,16Z)-docosatetraenoyl-CoA + AMP + PPi => adrenic acid + ATP + CoA | endoplasmic reticulum | 6.2.1.3 | ACSL4 or ACSBG1 or ACSL3 or ACSBG2 or SLC27A2 or ACSL1 or ACSL6 or ACSL5 or MEIKIN | - Closed in the default model.
MAR02999 | (9Z,12Z,15Z,18Z)-TTA + ATP + CoA => (9Z,12Z,15Z,18Z)-tetracosatetraenoyl-CoA + AMP + PPi | endoplasmic reticulum | 6.2.1.3 | ACSL4 or ACSBG1 or ACSL3 or ACSBG2 or SLC27A2 or ACSL1 or ACSL6 or ACSL5 or MEIKIN | - Closed in the default model.
MAR03000 | (6Z,9Z,12Z,15Z,18Z)-TPA + ATP + CoA => (6Z,9Z,12Z,15Z,18Z)-tetracosapentaenoyl-CoA + AMP + PPi | endoplasmic reticulum | 6.2.1.3 | ACSL4 or ACSBG1 or ACSL3 or ACSBG2 or SLC27A2 or ACSL1 or ACSL6 or ACSL5 or MEIKIN | 10479480, 9784915, 10479480, 9784915 Closed in the default model.
MAR03001 | (4Z,7Z,10Z,13Z,16Z)-DPA + ATP + CoA => (4Z,7Z,10Z,13Z,16Z)-docosapentaenoyl-CoA + AMP + PPi | endoplasmic reticulum | 6.2.1.3 | ACSL4 or ACSBG1 or ACSL3 or ACSBG2 or SLC27A2 or ACSL1 or ACSL6 or ACSL5 or MEIKIN | - Closed in the default model.
MAR03002 | (11Z,14Z)-eicosadienoic acid + ATP + CoA => (11Z,14Z)-eicosadienoyl-CoA + AMP + PPi | endoplasmic reticulum | 6.2.1.3 | ACSL4 or ACSBG1 or ACSL3 or ACSBG2 or SLC27A2 or ACSL1 or ACSL6 or ACSL5 or MEIKIN | - Closed in the default model.
MAR03003 | (13Z,16Z)-docosadienoic acid + ATP + CoA => (13Z,16Z)-docosadienoyl-CoA + AMP + PPi | endoplasmic reticulum | 6.2.1.3 | ACSL4 or ACSBG1 or ACSL3 or ACSBG2 or SLC27A2 or ACSL1 or ACSL6 or ACSL5 or MEIKIN | - Closed in the default model.

Genes: ACSL4, ACSBG1, ACSL3, ACSBG2, SLC27A2, ACSL1, ACSL6, ACSL5, MEIKIN, ACOT2, ACOT4